Folate biosynthesis in Bilophila wadsworthia 3_1_6
Subsystem of 563192.3 (emmamglass/ProbioticsAndWomensHealth), a genome-scale metabolic model of Bilophila wadsworthia 3_1_6. It holds 13 reactions and 17 genes.
The model file names no subsystems; reactions are grouped by the subsystem or pathway that their identifiers have in BiGG, VMH, KEGG or MetaCyc, so a group may be only a fragment of its pathway.
Identifiers like atx:GCD22_01483 are KEGG genes, often of other species, which seem to stand in for this genome's matching genes.

1. Molybdenum Cofactor Biosynthesis Protein 1, EC 4.1.99.18
   H2O + GTP -> 8-amino-2,12,12-trihydroxy-4,4a,5a,6,9,10,11,11a,12,12a-decahydro-[1,3,2]dioxaphosphinino[4',5':5,6]pyrano[3,2-g]pteridine 2-oxide + PPi + H+  (cytosol)
   Genes: atx:GCD22_01483 or dvu:DVU0580 or ipo:Ilyop_1301 or dms:E8L03_03290 or tpie:A7C91_02665 or dsd:GD606_03220 or cni:Calni_1795 or fgi:OP10G_3755

2. 7-carboxy-7-carbaguanine:ammonia ligase (ADP-forming), EC 6.3.4.20
   2-amino-4-oxo-4,7-dihydro-3H-pyrrolo[2,3-d]pyrimidine-5-carboxylate + ATP + NH3 -> 7-Cyano-7-deazaguanine + H2O + ADP + Phosphate + H+  (cytosol)
   Genes: dvu:DVU2659

3. 2-amino-4-hydroxy-6-hydroxymethyldihydropteridine diphosphokinase, EC 2.7.6.3
   6-hydroxymethyl dihydropterin + ATP <-> 2-Amino-4-hydroxy-6-hydroxymethyl-7-8-dihydropteridinediphosphate + AMP + 2 H+  (cytosol)
   Genes: dds:Ddes_1186

4. (2-amino-4-hydroxy-7,8-dihydropteridin-6-yl)methyl-diphosphate:4-aminobenzoate 2-amino-4-hydroxydihydropteridine-6-methenyltransferase, EC 2.5.1.15
   ABEE + 2-Amino-4-hydroxy-6-hydroxymethyl-7-8-dihydropteridinediphosphate -> Dihydropteroate + PPi  (cytosol)
   Genes: lir:LAW_00192

5. 2-Amino-4-hydroxy-6-hydroxymethyl-7,8-dihydropteridine:4-, EC 2.5.1.15
   ABEE + 6-hydroxymethyl dihydropterin <-> H2O + Dihydropteroate  (cytosol)
   Genes: lir:LAW_00192

6. 7,8-dihydrofolate synthetase, EC 6.3.2.12, 6.3.2.17
   ATP + L-Glutamate + Dihydropteroate -> Dihydrofolate + ADP + Phosphate + H+  (cytosol)
   Genes: dvm:DvMF_1310

7. Gtp 8,9-Hydrolase, EC 3.5.4.16
   H2O + GTP -> Formamidopyrimidine nucleoside triphosphate + H+  (cytosol)
   Genes: tam:Theam_0231 or dvm:DvMF_1321

8. Formamidopyrimidine Nucleoside Triphosphate Amidohydrolase, EC 3.5.4.16
   H2O + Formamidopyrimidine nucleoside triphosphate <-> 2,5-Diaminopyrimidine nucleoside triphosphate + Formate + H+  (cytosol)
   Genes: tam:Theam_0231 or dvm:DvMF_1321

9. 2,5-Diaminopyrimidine Nucleoside Triphosphate Mutase, EC 3.5.4.16
   2,5-Diaminopyrimidine nucleoside triphosphate <-> 2,5-Diamino-6-(5'-triphosphoryl-3',4'-trihydroxy-2'-oxopentyl)- amino-4-oxopyrimidine  (cytosol)
   Genes: tam:Theam_0231 or dvm:DvMF_1321

10. 2-Amino-4-Hydroxy-6-(Erythro-1,2,3-Trihydroxypropyl) Dihydropteridine Triphosphate Hydrolase, EC 3.5.4.16
   2,5-Diamino-6-(5'-triphosphoryl-3',4'-trihydroxy-2'-oxopentyl)- amino-4-oxopyrimidine -> H2O + 7,8-Dihydroneopterin 3'-triphosphate  (cytosol)
   Genes: tam:Theam_0231 or dvm:DvMF_1321

11. 2-Amino-4-Hydroxy-6-(Erythro-1,2,3-Trihydroxypropyl) Dihydropteridine Triphosphate Lyase, EC 4.2.3.12
   7,8-Dihydroneopterin 3'-triphosphate <-> 6-Pyruvoyltetrahydropterin + Triphosphate  (cytosol)
   Genes: lip:LI0258

12. 7,8-Dihydroneopterin 3'-Triphosphate Acetaldehyde-Lyase (6-Carboxy-5,6,7,8-Tetrahydropterin And Triphosphate-Forming), EC 4.1.2.50
   H2O + 7,8-Dihydroneopterin 3'-triphosphate <-> 2-amino-4-oxo-3,4,5,6,7,8-hexahydropteridine-6-carboxylate + H+ + Acetaldehyde + Triphosphate  (cytosol)
   Genes: lip:LI0258

13. 2-Amino-4-Hydroxy-6-(Erythro-1,2,3-Trihydroxypropyl) Dihydropteridine Triphosphate Phosphohydrolase (Alkaline Optimum), EC 3.1.3.1
   3 H2O + 7,8-Dihydroneopterin 3'-triphosphate -> Dihydroneopterin + 3 Phosphate + 2 H+  (cytosol)
   Genes: pmo:Pmob_1448 or sutk:FG381_12495